De Novo Triacylglycerol Biosynthesis TG(16:1(9Z)/18:1(9Z)/18:3(6Z,9Z,12Z)) (SMP0085886, PW086905)

Organism: Caenorhabditis elegans
Category: Metabolic

Description
A triglyceride (TG, triacylglycerol, TAG, or triacylglyceride) is an ester derived from glycerol and three fatty acids. Triglycerides are the main constituents of body fat in humans and other animals, as well as vegetable fat (Wikipedia). De novo biosynthesis of triglycerides is also known as the phosphatidic acid pathway. All membrane-localized enzymes are coloured dark green in the image. First, dihydroxyacetone phosphate (or glycerone phosphate) from glycolysis is used by the cytoplasmic enzyme glycerol-3-phosphate dehydrogenase [NAD(+)] to synthesize sn-glycerol 3-phosphate. Second, the mitochondrial outer membrane enzyme glycerol-3-phosphate acyltransferase esterifies an acyl-group to the sn-1 position of sn-glycerol 3-phosphate to form 1-acyl-sn-glycerol 3-phosphate (lysophosphatidic acid or LPA). The next three steps are localized to the endoplasmic reticulum membrane. The enzyme 1-acyl-sn-glycerol-3-phosphate acyltransferase converts LPA into phosphatidic acid (1,2-diacyl-sn-glycerol 3-phosphate) by esterifying an acyl-group to the sn-2 position of the glycerol backbone. Next, phosphatidate phosphatase catalyzes the conversion of phosphatidic acid into diacylglycerol. Last, the enzyme diacylglycerol O-acyltransferase synthesizes triacylglycerol from diacylglycerol and a fatty acyl-CoA.

Reactions
1. NADH + Dihydroxyacetone phosphate + Hydrogen Ion => NAD + Glycerol 3-phosphate; enzyme: Glycerol-3-phosphate dehydrogenase [NAD(+)], cytoplasmic (gpdh-2)
2. Palmitoleyl-CoA + Glycerol 3-phosphate => Coenzyme A + LPA(16:1(9Z)/0:0); enzyme: Probable glycerol-3-phosphate acyltransferase, mitochondrial (acl-6)
3. Transport: LPA(16:1(9Z)/0:0) [Mitochondrial Outer Membrane] => LPA(16:1(9Z)/0:0) [Endoplasmic Reticulum Membrane]
4. LPA(16:1(9Z)/0:0) + Oleoyl-CoA => Coenzyme A + PA(16:1(9Z)/18:1(9Z)); enzyme: Putative 1-acyl-sn-glycerol-3-phosphate acyltransferase acl-1 (acl-1)
5. PA(16:1(9Z)/18:1(9Z)) + Water => DG(16:1(9Z)/18:1(9Z)/0:0) + Phosphate; enzyme: LiPIN (Mammalian lipodystrophy associated) homolog (lpin-1)
6. DG(16:1(9Z)/18:1(9Z)/0:0) + gamma-Linolenoyl-CoA => Coenzyme A + TG(16:1(9Z)/18:1(9Z)/18:3(6Z,9Z,12Z)); enzyme: O-acyltransferase (mboa-2)

Linked pathways
Glycolysis via Dihydroxyacetone phosphate

Proteins
Probable glycerol-3-phosphate dehydrogenase 2 (gpdh-2, P34517); O-acyltransferase (mboa-2, Q9NCE1); LiPIN (Mammalian lipodystrophy associated) homolog (lpin-1, Q9XXT5); Putative 1-acyl-sn-glycerol-3-phosphate acyltransferase acl-1 (acl-1, Q93841); Probable glycerol-3-phosphate acyltransferase, mitochondrial (acl-6, Q22949)

Metabolites
Coenzyme A; DG(16:1(9Z)/18:1(9Z)/0:0); Dihydroxyacetone phosphate; Glycerol 3-phosphate; Hydrogen Ion; LPA(16:1(9Z)/0:0); NAD; NADH; Oleoyl-CoA; PA(16:1(9Z)/18:1(9Z)); Palmitoleyl-CoA; Phosphate; TG(16:1(9Z)/18:1(9Z)/18:3(6Z,9Z,12Z)); Water; gamma-Linolenoyl-CoA